A KEGG organism pathway
Organism: Nocardioides sp. JQ2195 (Prokaryotes > Bacteria > Actinomycetota > Nocardioides)
Derived from the reference map by orthology, which does not show that the pathway is active here.
Only part of this genome's gene assignments is listed here.

## Reactions
Sphingosine 1-phosphate => Ethanolamine phosphate. Sphingosine 1-phosphate <=> Ethanolamine phosphate + Hexadecenal (R06516, EC 4.1.2.27). Catalysed by sphinganine-1-phosphate aldolase: ncot_03100.
Sphinganine 1-phosphate => Ethanolamine phosphate. Sphinganine 1-phosphate <=> Ethanolamine phosphate + Hexadecanal (R02464, EC 4.1.2.27). Catalysed by sphinganine-1-phosphate aldolase: ncot_03100.

Name of this pathway: Sphingolipid metabolism - Nocardioides sp. JQ2195
KEGG pathway noca00600
Class: Metabolism > Lipid metabolism
